# Oxidative phosphorylation - Rickettsia sp. 2024-CO-Wats
KEGG pathway riz00190
Organism: Rickettsia sp. 2024-CO-Wats (Prokaryotes > Bacteria > Alphaproteobacteria > Rickettsia)
Projected from a reference pathway through KEGG orthologs, so not all of it need apply to this organism.
Only part of this genome's gene assignments is listed here.
Class: Metabolism > Energy metabolism

Reactions
  Ubiquinone + NADH + H+ => Ubiquinol + NAD+. Ubiquinone + NADH + H+ + 4 H+ <=> Ubiquinol + NAD+ + 4 H+ (R11945, EC 7.1.1.2). Catalysed by NADH-quinone oxidoreductase subunit D: nuoD (ACE5D9_00695); NADH-quinone oxidoreductase subunit F: nuoF (ACE5D9_06235); NADH-quinone oxidoreductase subunit H: nuoH (ACE5D9_04555); NADH-quinone oxidoreductase subunit I: nuoI (ACE5D9_04550); NADH-quinone oxidoreductase subunit K: nuoK (ACE5D9_04530); NADH-quinone oxidoreductase subunit L: nuoL (ACE5D9_04535); NADH-quinone oxidoreductase subunit N: nuoN (ACE5D9_02390).

Other genes on the map
  atpA (ACE5D9_04590): F-type H+/Na+-transporting ATPase subunit alpha [K02111; EC 7.1.2.2, 7.2.2.1]
  atpD (ACE5D9_04580): F-type H+/Na+-transporting ATPase subunit beta [K02112; EC 7.1.2.2, 7.2.2.1]
  atpH (ACE5D9_04595): F-type H+-transporting ATPase subunit delta [K02113]
  atpG (ACE5D9_04585): F-type H+-transporting ATPase subunit gamma [K02115]
  cyoE (ACE5D9_00620): heme o synthase [K02257; EC 2.5.1.141]
  coxB (ACE5D9_01090): cytochrome c oxidase subunit II [K02275; EC 7.1.1.9]

Modules complete in this genome
  NADH:quinone oxidoreductase, prokaryotes (M00144)
  Cytochrome c oxidase, prokaryotes (M00155)
  F-type ATPase, prokaryotes and chloroplasts (M00157)
